Cardiolipin Biosynthesis CL(16:0/16:0/20:4(5Z,8Z,11Z,14Z)/18:1(8Z)) (SMP0663942)

Organism: Rattus norvegicus
Category: Metabolite Pathway / Metabolic
Propagated by homology from SMP0223427

Summary
Cardiolipin (CL) is an important component of the inner mitochondrial membrane where it constitutes about 20% of the total lipid composition. It is essential for the optimal function of numerous enzymes that are involved in mitochondrial energy metabolism (Wikipedia). Cardiolipin biosynthesis occurs mainly in the mitochondria, but there also exists an alternative synthesis route for CDP-diacylglycerol that takes place in the endoplasmic reticulum. This second route may supplement this pathway. All membrane-localized enzymes are coloured dark green in the image. First, dihydroxyacetone phosphate (or glycerone phosphate) from glycolysis is used by the cytosolic enzyme glycerol-3-phosphate dehydrogenase [NAD(+)] to synthesize sn-glycerol 3-phosphate. Second, the mitochondrial outer membrane enzyme glycerol-3-phosphate acyltransferase esterifies an acyl-group to the sn-1 position of sn-glycerol 3-phosphate to form 1-acyl-sn-glycerol 3-phosphate (lysophosphatidic acid or LPA). Third, the enzyme 1-acyl-sn-glycerol-3-phosphate acyltransferase converts LPA into phosphatidic acid (PA or 1,2-diacyl-sn-glycerol 3-phosphate) by esterifying an acyl-group to the sn-2 position of the glycerol backbone. PA is then transferred to the inner mitochondrial membrane to continue cardiolipin synthesis. Fourth, magnesium-dependent phosphatidate cytidylyltransferase catalyzes the conversion of PA into CDP-diacylglycerol. Fifth, CDP-diacylglycerol--glycerol-3-phosphate 3-phosphatidyltransferase synthesizes phosphatidylglycerophosphate (PGP). Sixth, phosphatidylglycerophosphatase and protein-tyrosine phosphatase dephosphorylates PGP to form phosphatidylglycerol (PG). Last, cardiolipin synthase catalyzes the synthesis of cardiolipin by transferring a phosphatidyl group from a second CDP-diacylglycerol to PG. It requires a divalent metal cation cofactor.

References
PMID 15057822, PMID 22673903, PMID 15489334, PMID 15632090